One subsystem of iCN718 strain model 470.1579, a genome-scale metabolic model of Acinetobacter baumannii strain 470.1579: 4 reactions and 16 genes.

reaction | equation | compartment | EC | gene rule | PMID
Acetyl-CoA carboxylase | Acetyl-CoA + ATP C10H12N5O13P3 + Bicarbonate -> ADP C10H12N5O10P2 + H+ + Malonyl CoA C24H33N7O19P3S + Phosphate | cytosol | 6.4.1.2 | (ABAYE0614 or ABAYE1537 or ABAYE1538 or ABAYE3153) and (ABAYE1537 or ABAYE2291 or ABAYE2438) | -
Malonyl-CoA-ACP transacylase | Acyl carrier protein + Malonyl CoA C24H33N7O19P3S -> CoA + Malonyl-[acyl-carrier protein] | cytosol | 2.3.1.-, 2.3.1.0, 2.3.1.39 | ABAYE2227 or ABAYE2993 | -
Acetyl-CoA ACP transacylase | Acyl carrier protein + Acetyl-CoA -> Acetyl-ACP + CoA | cytosol | 2.3.1.-, 2.3.1.179, 2.3.1.180 | ABAYE2562 | -
PPACO | Acyl carrier protein + Propanoyl-CoA -> CoA + Propanoyl-ACP | cytosol | - | ABAYE1514 or ABAYE1706 or ABAYE2246 or (ABAYE2992 and ABAYE3250 and ABAYE2951 and ABAYE2562 and ABAYE1586) | -

Genes: ABAYE0614, ABAYE1537, ABAYE1538, ABAYE3153, ABAYE2291, ABAYE2438, ABAYE2227, ABAYE2993, ABAYE2562, ABAYE1514, ABAYE1706, ABAYE2246, ABAYE2992, ABAYE3250, ABAYE2951, ABAYE1586

Subsystem: Fatty acid biosynthesis